NT5023 (franciscozorrilla/melanie_screen_GEMs): Tyrosine metabolism
Organism: an organism or community that the file does not name
3 reactions and 1 gene.
The model file names no subsystems; reactions are grouped by the subsystem or pathway that their identifiers have in BiGG, VMH, KEGG or MetaCyc, so a group may be only a fragment of its pathway.

reaction | equation | compartment | EC | gene rule | PMID
5CM2HMUDI: 5 carboxymethyl 2 hydroxymuconate delta isomerase | 5-Carboxymethyl-2-hydroxymuconate → 5-Carboxy-2-oxohept-3-enedioate | cytosol | 5.3.3.10 | - | -
HHDDI: 2-hydroxyhepta-2,4-diene-1,7-dioate isomerase | 2-Hydroxyhepta-2-4-dienedioate ⇌ 2-Oxohept-3-ene-1,7-dioate | cytosol | - | LR134354_1_2436 | -
OHEDH: 2-oxo-hept-3-ene-1,7-dioate hydratase | H2O + 2-Oxohept-3-ene-1,7-dioate → 2,4-Dihydroxyhept-2-enedioate | cytosol | 4.2.1.- | - | -